BiGGr 562_10888: Reactions with no subsystem (part 2 of 4)
Organism: Escherichia coli (genome 562.10888)
578 reactions and 248 genes.

144. Acyl-phosphate:glycerol-3-phosphate acyltransferase (C18:0)
   sn-glycerol 3-phosphate(2-) + Octadecanoyl-phosphate (n-C18:0) → 1-stearoyl-sn-glycero-3-phosphate(2-) + hydron + phosphate  (cytosol)
   Genes: OOACHKCM_02993

145. Enoyl-[acyl-carrier-protein] reductase (NADPH) (n-C18:0)
   hydron + NADPH(4-) + Trans-octadec-2-enoyl-[acyl-carrier protein] → NADP(3-) + Octadecanoyl-ACP (n-C18:0ACP)  (cytosol)
   Genes: OOACHKCM_01154

146. 3-oxoacyl-[acyl-carrier-protein] reductase (n-C16:0)
   3-Oxohexadecanoyl-[acyl-carrier protein] + hydron + NADPH(4-) ⇌ R-3-hydroxypalmitoyl-[acyl-carrier protein] + NADP(3-)  (cytosol)
   Genes: OOACHKCM_00975

147. 3-hydroxyacyl-[acyl-carrier-protein] dehydratase (n-C16:0)
   R-3-hydroxypalmitoyl-[acyl-carrier protein] → H2O + Trans-Hexadec-2-enoyl-[acyl-carrier protein]  (cytosol)
   Genes: OOACHKCM_00789 or OOACHKCM_04595

148. Enoyl-[acyl-carrier-protein] reductase (NADPH) (n-C16:0)
   hydron + NADPH(4-) + Trans-Hexadec-2-enoyl-[acyl-carrier protein] → NADP(3-) + Palmitoyl-ACP (n-C16:0ACP)  (cytosol)
   Genes: OOACHKCM_01154

149. 3-oxoacyl-[acyl-carrier-protein] synthase (n-C18:0)
   hydron + Malonyl-[acyl-carrier protein] + Palmitoyl-ACP (n-C16:0ACP) → 3-Oxooctadecanoyl-[acyl-carrier protein] + Acyl carrier protein + CO2  (cytosol)
   Genes: OOACHKCM_00977 or OOACHKCM_02183

150. 3-oxoacyl-[acyl-carrier-protein] reductase (n-C18:0)
   3-Oxooctadecanoyl-[acyl-carrier protein] + hydron + NADPH(4-) ⇌ (R)-3-Hydroxyoctadecanoyl-[acyl-carrier protein] + NADP(3-)  (cytosol)
   Genes: OOACHKCM_00975

151. 3-hydroxyacyl-[acyl-carrier-protein] dehydratase (n-C18:0)
   (R)-3-Hydroxyoctadecanoyl-[acyl-carrier protein] → H2O + Trans-octadec-2-enoyl-[acyl-carrier protein]  (cytosol)
   Genes: OOACHKCM_00789 or OOACHKCM_04595

152. Biomass reaction
   0.000223 (6R)-10-formyltetrahydrofolate(2-) [cytosol] + 2.6e-05 di-mu-sulfido-diiron(2+) [cytosol] + 0.000223 3-(all-trans-octaprenyl)benzene-1,2-diol [cytosol] + 0.00026 tetra-mu3-sulfido-tetrairon(2+) [cytosol] + 0.513689 L-alanine [cytosol] + 0.000223 (S)-S-adenosyl-L-methionine [cytosol] + 0.295792 L-argininium(1+) [cytosol] + 0.241055 L-asparagine [cytosol] + 0.241055 L-aspartate(1-) [cytosol] + 75.5522 ATP(4-) [cytosol] + 2e-06 biotinate [cytosol] + 0.005205 calcium(2+) [cytosol] + 0.005205 chloride [cytosol] + 0.000576 coenzyme A(4-) [cytosol] + 2.5e-05 cobalt(2+) [cytosol] + 0.133508 CTP(4-) [cytosol] + 0.000709 copper(2+) [cytosol] + 0.09158 L-cysteine zwitterion [cytosol] + 0.026166 dATP(4-) [cytosol] + 0.027017 dCTP(4-) [cytosol] + 0.027017 dGTP(4-) [cytosol] + 0.026166 dTTP(4-) [cytosol] + 0.000223 FAD [cytosol] + 0.006715 iron(2+) [cytosol] + 0.007808 iron(3+) [cytosol] + 0.26316 L-glutamine [cytosol] + 0.26316 L-glutamate(1-) [cytosol] + 0.612638 glycine [cytosol] + 0.215096 GTP(4-) [cytosol] + 70.0288 H2O [cytosol] + 0.094738 L-histidine zwitterion [cytosol] + 0.290529 L-isoleucine zwitterion [cytosol] + 0.195193 potassium(1+) [cytosol] + 0.019456 (KDO)2-lipid IVA(6-) [extracellular space] + 0.450531 L-leucine zwitterion [cytosol] + 0.343161 L-lysinium(1+) [cytosol] + 0.153686 L-methionine [cytosol] + 0.008675 magnesium(2+) [cytosol] + 0.000223 (6R)-5,10-methylenetetrahydrofolate(2-) [cytosol] + 0.000691 manganese(2+) [cytosol] + 7e-06 molybdate [cytosol] + 0.013894 Two disacharide linked murein units, pentapeptide crosslinked tetrapeptide (A2pm->D-ala) (middle of chain) [periplasm] + 0.001831 NAD(1-) [cytosol] + 0.000447 NADP(3-) [cytosol] + 0.013013 ammonium [cytosol] + 0.000323 nickel(2+) [cytosol] + 0.063814 1,2-dihexadecanoyl-sn-glycero-3-phosphoethanolamine zwitterion [periplasm] + 0.075214 Phosphatidylethanolamine (dihexadec-9enoyl, n-C16:1) [periplasm] + 0.185265 L-phenylalanine zwitterion [cytosol] + 0.000223 ferroheme b(2-) [cytosol] + 0.221055 L-proline [cytosol] + 0.000223 pyridoxal 5'-phosphate(2-) [cytosol] + 0.000223 riboflavin [cytosol] + 0.215792 L-serine [cytosol] + 0.000223 siroheme(8-) [cytosol] + 0.004338 sulfate [cytosol] + 9.8e-05 succinyl-CoA(5-) [cytosol] + 0.000223 (6S)-5,6,7,8-tetrahydrofolate(2-) [cytosol] + 0.000223 thiamine(1+) diphosphate(3-) [cytosol] + 0.253687 L-threonine zwitterion [cytosol] + 0.056843 L-tryptophan zwitterion [cytosol] + 0.137896 L-tyrosine [cytosol] + 5.5e-05 ditrans,polycis-undecaprenyl diphosphate(3-) [cytosol] + 0.144104 UTP(4-) [cytosol] + 0.423162 L-valine zwitterion [cytosol] + 0.000341 zinc(2+) [cytosol] → 75.3772 ADP(3-) [cytosol] + 75.3772 hydron [cytosol] + 75.3732 phosphate [cytosol] + 0.773903 diphosphate(3-) [cytosol]

153. Phosphatidylserine decarboxylase (n-C16:0)
   hydron + Phosphatidylserine (dihexadecanoyl, n-C16:0) → CO2 + 1,2-dihexadecanoyl-sn-glycero-3-phosphoethanolamine zwitterion  (cytosol)
   Genes: OOACHKCM_04168

154. Phosphatidylserine decarboxylase (n-C16:1)
   hydron + Phosphatidylserine (dihexadec-9-enoyl, n-C16:1) → CO2 + Phosphatidylethanolamine (dihexadec-9enoyl, n-C16:1)  (cytosol)
   Genes: OOACHKCM_04168

155. Cyclopropane fatty acid synthase (Phosphatidylethanolamine, n-C16:0)
   2 (S)-S-adenosyl-L-methionine + Phosphatidylethanolamine (dihexadec-9enoyl, n-C16:1) → 2 S-adenosyl-L-homocysteine zwitterion + Cyclopropane phosphatidylethanolamine (dihexadec-9,10-cyclo-anoyl, n-C16:0 cyclo) + 2 hydron  (cytosol)
   Genes: OOACHKCM_01512

156. Phosphatidylserine decarboxylase (n-C18:0)
   hydron + Phosphatidylserine (dioctadecanoyl, n-C18:0) → CO2 + 1,2-distearoylphosphatidylethanolamine zwitterion  (cytosol)
   Genes: OOACHKCM_04168

157. FAD reductase
   FAD + hydron + NADPH(4-) → FADH2(2-) + NADP(3-)  (cytosol)
   Genes: OOACHKCM_02641 and OOACHKCM_02640

158. Fe-enterobactin reduction (Fe(III)-unloading)
   FADH2(2-) + 2 Fe-enterobactin → 2 enterobactin + FAD + 2 iron(2+) + 2 hydron  (cytosol)

159. SUF [2Fe-2S] Synthesis
   ATP(4-) + FADH2(2-) + 2 iron(2+) + H2O + SufBCD scaffold complex + 2 SufSE with bound sulfur → ADP(3-) + FAD + 7 hydron + phosphate + SufBCD with bound [2Fe-2S] cluster + 2 SufSE sulfur acceptor complex  (cytosol)
   Genes: OOACHKCM_01531 and OOACHKCM_01534 and OOACHKCM_01532 and OOACHKCM_01533 and OOACHKCM_01530

160. SUF [2Fe-2S] Transfer
   4 hydron + SufBCD with bound [2Fe-2S] cluster → di-mu-sulfido-diiron(2+) + SufBCD scaffold complex  (cytosol)
   Genes: OOACHKCM_01533 and OOACHKCM_01532 and OOACHKCM_01535 and OOACHKCM_01534

161. Biotin synthase
   di-mu-sulfido-diiron(2+) + (S)-S-adenosyl-L-methionine + (4R,5S)-dethiobiotin(1-) → [2Fe-1S] desulfurated iron-sulfur cluster + biotinate + 5'-deoxyadenosine + hydron + L-methionine  (cytosol)
   Genes: OOACHKCM_00568

162. SUF [2Fe-2S] regeneration
   [2Fe-1S] desulfurated iron-sulfur cluster + ATP(4-) + H2O + SufBCD scaffold complex + SufSE with bound sulfur → ADP(3-) + 5 hydron + phosphate + SufBCD with bound [2Fe-2S] cluster + SufSE sulfur acceptor complex  (cytosol)
   Genes: OOACHKCM_01531 and OOACHKCM_01530 and OOACHKCM_01533 and OOACHKCM_01532 and OOACHKCM_01534

163. SUF [2Fe-2S] Synthesis II
   ATP(4-) + FADH2(2-) + 2 iron(2+) + H2O + SufBCD with bound [2Fe-2S] cluster + 2 SufSE with bound sulfur → ADP(3-) + FAD + 7 hydron + phosphate + SufBCD with two bound [2Fe-2S] clusters + 2 SufSE sulfur acceptor complex  (cytosol)
   Genes: OOACHKCM_01531 and OOACHKCM_01534 and OOACHKCM_01532 and OOACHKCM_01533 and OOACHKCM_01530

164. SUF [4Fe-4S] Reduction
   FADH2(2-) + 2 hydron + SufBCD with two bound [2Fe-2S] clusters → FAD + SufBCD with bound [4Fe-4S] cluster  (cytosol)
   Genes: OOACHKCM_01533 and OOACHKCM_01532 and OOACHKCM_01534

165. SUF [4Fe-4S] Transfer
   4 hydron + SufBCD with bound [4Fe-4S] cluster → tetra-mu3-sulfido-tetrairon(2+) + SufBCD scaffold complex  (cytosol)
   Genes: OOACHKCM_01533 and OOACHKCM_01532 and OOACHKCM_01535 and OOACHKCM_01534

166. Lipoate synthase
   tetra-mu3-sulfido-tetrairon(2+) + 2 (S)-S-adenosyl-L-methionine + hydron + NAD(1-) + Octanoate (protein bound) → di-mu-sulfido-diiron(2+) + 2 5'-deoxyadenosine + 2 iron(2+) + Lipoate (protein bound) + 2 L-methionine + NADH(2-)  (cytosol)
   Genes: OOACHKCM_00426

167. ISC [2Fe-2S] Synthesis
   FADH2(2-) + 2 iron(2+) + 2 IscS with bound sulfur + IscU scaffold protein → FAD + 6 hydron + 2 IscS sulfur acceptor protein + IscU with bound [2Fe-2S] cluster  (cytosol)
   Genes: OOACHKCM_02382 and OOACHKCM_02381

168. ISC Cysteine desulfuration
   L-cysteine zwitterion + IscS sulfur acceptor protein → L-alanine + IscS with bound sulfur  (cytosol)
   Genes: OOACHKCM_02382

169. MoaD sulfuration (nadh, assumed)
   IscS with bound sulfur + MoaD Protein with bound AMP + NADH(2-) → adenosine 5'-monophosphate(2-) + IscS sulfur acceptor protein + MoaD Protein with thiocarboxylate + NAD(1-)  (cytosol)
   Genes: OOACHKCM_00577 and OOACHKCM_02382

170. Molybdopterin synthase
   Cyclic pyranopterin monophosphate + copper(2+) + 2 MoaD Protein with thiocarboxylate → 5 hydron + 2 MoaD Protein with carboxylate + Molybdopterin  (cytosol)
   Genes: OOACHKCM_00578 and OOACHKCM_00577

171. Molybdopterin synthase sulfurylase
   ATP(4-) + hydron + MoaD Protein with carboxylate → MoaD Protein with bound AMP + diphosphate(3-)  (cytosol)
   Genes: OOACHKCM_00625

172. Molybdopterin adenylyltransferase
   ATP(4-) + hydron + Molybdopterin → Adenylated molybdopterin + diphosphate(3-)  (cytosol)
   Genes: OOACHKCM_04428

173. Bis-molybdenum cofactor synthase
   Molybdenum cofactor + Adenylated molybdopterin → adenosine 5'-monophosphate(2-) + Bis-molybdenum cofactor + copper(2+)  (cytosol)
   Genes: OOACHKCM_00626

174. Bis-molybdopterin guanine dinucleotide synthase (single GDP)
   Bis-molybdenum cofactor + GTP(4-) + hydron → Bis-molybdopterin mono-guanine dinucleotide + diphosphate(3-)  (cytosol)
   Genes: OOACHKCM_03840 or (OOACHKCM_03840 and OOACHKCM_03839)

175. Bis-molybdopterin guanine dinucleotide synthase
   Bis-molybdopterin mono-guanine dinucleotide + GTP(4-) + hydron → Bis-molybdopterin guanine dinucleotide + diphosphate(3-)  (cytosol)
   Genes: (OOACHKCM_03840 and OOACHKCM_03839) or OOACHKCM_03840

176. Tungsten bispterin cofactor synthase
   Adenylated molybdopterin + Tungsten binding cofactor → adenosine 5'-monophosphate(2-) + Tungsten bispterin cofactor + copper(2+)  (cytosol)
   Genes: OOACHKCM_00626

177. Tungsten bispterin guanine dinucleotide synthase (single GDP)
   Tungsten bispterin cofactor + GTP(4-) + hydron → Tungsten bispterin cofactor mono-guanine dinucleotide + diphosphate(3-)  (cytosol)
   Genes: (OOACHKCM_03840 and OOACHKCM_03839) or OOACHKCM_03840

178. Tungsten bispterin guanine dinucleotide synthase
   Tungsten bispterin cofactor mono-guanine dinucleotide + GTP(4-) + hydron → Tungsten bispterin cofactor guanine dinucleotide + diphosphate(3-)  (cytosol)
   Genes: (OOACHKCM_03840 and OOACHKCM_03839) or OOACHKCM_03840

179. Tungsten pterin cofactor synthase
   2 hydron + Adenylated molybdopterin + tungstate → adenosine 5'-monophosphate(2-) + copper(2+) + H2O + Tungsten binding cofactor  (cytosol)
   Genes: OOACHKCM_00626

180. Molybdenum cofactor synthase
   2 hydron + molybdate + Adenylated molybdopterin → adenosine 5'-monophosphate(2-) + copper(2+) + H2O + Molybdenum cofactor  (cytosol)
   Genes: OOACHKCM_00626

181. Molybdopterin guanine dinucleotide synthase
   GTP(4-) + hydron + Molybdenum cofactor → Molybdopterin guanine dinucleotide + diphosphate(3-)  (cytosol)
   Genes: (OOACHKCM_03840 and OOACHKCM_03839) or OOACHKCM_03840

182. Molybdopterin cytidine dinucleotide synthase
   CTP(4-) + hydron + Molybdenum cofactor → Molybdopterin cytosine dinucleotide + diphosphate(3-)  (cytosol)
   Genes: OOACHKCM_02794

183. Enoyl-[acyl-carrier-protein] reductase (NADH) (n-C14:0)
   hydron + NADH(2-) + Trans-Tetradec-2-enoyl-[acyl-carrier protein] → Myristoyl-ACP (n-C14:0ACP) + NAD(1-)  (cytosol)
   Genes: OOACHKCM_01154

184. Endotoxin Synthesis (myristoyl transferase)
   KDO(2)-lipid IV(A) with palmitoleoyl + Myristoyl-ACP (n-C14:0ACP) → Acyl carrier protein + Cold adapted KDO(2)-lipid (A)  (cytosol)
   Genes: OOACHKCM_01701

185. Glycerol-3-phosphate acyltransferase (C14:0)
   sn-glycerol 3-phosphate(2-) + Myristoyl-ACP (n-C14:0ACP) → 1-tetradecanoyl-sn-glycerol 3-phosphate + Acyl carrier protein  (cytosol)
   Genes: OOACHKCM_00976 and OOACHKCM_04045

186. 1-tetradecanoyl-sn-glycerol 3-phosphate O-acyltransferase (n-C14:0)
   1-tetradecanoyl-sn-glycerol 3-phosphate + Myristoyl-ACP (n-C14:0ACP) → Acyl carrier protein + 1,2-dimyrsitoylphosphatidate(2-)  (cytosol)
   Genes: OOACHKCM_02956

187. 3-oxoacyl-[acyl-carrier-protein] synthase (n-C16:0)
   hydron + Malonyl-[acyl-carrier protein] + Myristoyl-ACP (n-C14:0ACP) → 3-Oxohexadecanoyl-[acyl-carrier protein] + Acyl carrier protein + CO2  (cytosol)
   Genes: OOACHKCM_02183 or OOACHKCM_00977

188. Fatty-acyl-ACP hydrolase
   H2O + Myristoyl-ACP (n-C14:0ACP) → Acyl carrier protein + hydron + tetradecanoate  (cytosol)
   Genes: OOACHKCM_00222

189. Enoyl-[acyl-carrier-protein] reductase (NADPH) (n-C16:1)
   hydron + NADPH(4-) + Trans-3-cis-9-palmitoleoyl-[acyl-carrier protein] → Cis-hexadec-9-enoyl-[acyl-carrier protein] (n-C16:1) + NADP(3-)  (cytosol)
   Genes: OOACHKCM_01154

190. Glycerol-3-phosphate acyltransferase (C16:1)
   sn-glycerol 3-phosphate(2-) + Cis-hexadec-9-enoyl-[acyl-carrier protein] (n-C16:1) → 1-hexadec-9-enoyl-sn-glycerol 3-phosphate + Acyl carrier protein  (cytosol)
   Genes: OOACHKCM_00976 and OOACHKCM_04045

191. 1-hexadec-7-enoyl-sn-glycerol 3-phosphate O-acyltransferase (n-C16:1)
   1-hexadec-9-enoyl-sn-glycerol 3-phosphate + Cis-hexadec-9-enoyl-[acyl-carrier protein] (n-C16:1) → Acyl carrier protein + 1,2-dihexadec-9-enoyl-sn-glycerol 3-phosphate  (cytosol)
   Genes: OOACHKCM_02956

192. Fatty-acyl-ACP hydrolase
   H2O + Cis-hexadec-9-enoyl-[acyl-carrier protein] (n-C16:1) → Acyl carrier protein + hydron + palmitoleate  (cytosol)
   Genes: OOACHKCM_00222

193. 3-oxoacyl-[acyl-carrier-protein] synthase (n-C14:0)
   Dodecanoyl-ACP (n-C12:0ACP) + hydron + Malonyl-[acyl-carrier protein] → 3-Oxotetradecanoyl-[acyl-carrier protein] + Acyl carrier protein + CO2  (cytosol)
   Genes: OOACHKCM_02183 or OOACHKCM_00977

194. Enoyl-[acyl-carrier-protein] reductase (NADPH) (n-C10:0)
   hydron + NADPH(4-) + Trans-Dec-2-enoyl-[acyl-carrier protein] → Decanoyl-ACP (n-C10:0ACP) + NADP(3-)  (cytosol)
   Genes: OOACHKCM_01154

195. Fatty-acyl-ACP hydrolase
   Decanoyl-ACP (n-C10:0ACP) + H2O → Acyl carrier protein + decanoate + hydron  (cytosol)
   Genes: OOACHKCM_00222

196. Enoyl-[acyl-carrier-protein] reductase (NADH) (n-C12:1)
   hydron + NADH(2-) + Trans-3-cis-5-dodecenoyl-[acyl-carrier protein] → Cis-dodec-5-enoyl-[acyl-carrier protein] (n-C12:1) + NAD(1-)  (cytosol)
   Genes: OOACHKCM_01154

197. Sirohydrochlorin dehydrogenase (NAD)
   precorrin-2(7-) + NAD(1-) → hydron + NADH(2-) + Sirohydrochlorin  (cytosol)
   Genes: OOACHKCM_03281

198. Phosphatidylserine decarboxylase (n-C14:1)
   hydron + Phosphatidylserine (ditetradec-7-enoyl, n-C14:1) → CO2 + Phosphatidylethanolamine (ditetradec-7-enoyl, n-C14:1)  (cytosol)
   Genes: OOACHKCM_04168

199. Enoyl-[acyl-carrier-protein] reductase (NADH) (n-C10:0)
   hydron + NADH(2-) + Trans-Dec-2-enoyl-[acyl-carrier protein] → Decanoyl-ACP (n-C10:0ACP) + NAD(1-)  (cytosol)
   Genes: OOACHKCM_01154

200. 4-amino-2-methyl-5-phosphomethylpyrimidine synthetase
   5-amino-1-(5-phospho-D-ribosyl)imidazole + H2O + NAD(1-) → 4-amino-2-methyl-5-phosphonatooxymethylpyrimidine(2-) + 2 formate + 3 hydron + NADH(2-)  (cytosol)
   Genes: OOACHKCM_03992

201. Enoyl-[acyl-carrier-protein] reductase (NADH) (n-C12:0)
   hydron + NADH(2-) + Trans-Dodec-2-enoyl-[acyl-carrier protein] → Dodecanoyl-ACP (n-C12:0ACP) + NAD(1-)  (cytosol)
   Genes: OOACHKCM_01154

202. Glycerol-3-phosphate acyltransferase (C12:0)
   Dodecanoyl-ACP (n-C12:0ACP) + sn-glycerol 3-phosphate(2-) → 1-lauroyl-sn-glycerol 3-phosphate(2-) + Acyl carrier protein  (cytosol)
   Genes: OOACHKCM_00976 and OOACHKCM_04045

203. Fatty-acyl-ACP hydrolase
   Dodecanoyl-ACP (n-C12:0ACP) + H2O → Acyl carrier protein + dodecanoate + hydron  (cytosol)
   Genes: OOACHKCM_00222

204. 2-acyl-glycerophospho-ethanolamine acyltransferase (n-C12:0)
   2-Acyl-sn-glycero-3-phosphoethanolamine (n-C12:0) + ATP(4-) + dodecanoate → adenosine 5'-monophosphate(2-) + Phosphatidylethanolamine (didodecanoyl, n-C12:0) + diphosphate(3-)  (cytosol)
   Genes: OOACHKCM_02740

205. 2-acyl-glycerophospho-glycerol acyltransferase (n-C12:0)
   2-Acyl-sn-glycero-3-phosphoglycerol (n-C12:0) + ATP(4-) + dodecanoate → adenosine 5'-monophosphate(2-) + Phosphatidylglycerol (didodecanoyl, n-C12:0) + diphosphate(3-)  (cytosol)
   Genes: OOACHKCM_02740

206. Enoyl-[acyl-carrier-protein] reductase (NADH) (n-C16:0)
   hydron + NADH(2-) + Trans-Hexadec-2-enoyl-[acyl-carrier protein] → NAD(1-) + Palmitoyl-ACP (n-C16:0ACP)  (cytosol)
   Genes: OOACHKCM_01154

207. Fatty-acyl-ACP hydrolase
   H2O + Palmitoyl-ACP (n-C16:0ACP) → Acyl carrier protein + hydron + hexadecanoate  (cytosol)
   Genes: OOACHKCM_00222

208. Enoyl-[acyl-carrier-protein] reductase (NADPH) (n-C14:0)
   hydron + NADPH(4-) + Trans-Tetradec-2-enoyl-[acyl-carrier protein] → Myristoyl-ACP (n-C14:0ACP) + NADP(3-)  (cytosol)
   Genes: OOACHKCM_01154

209. Acyl-(acyl carrier protein):phosphate acyltransferase (C14:0)
   hydron + Myristoyl-ACP (n-C14:0ACP) + phosphate → Acyl carrier protein + Tetradecanoyl-phosphate (n-C14:0)  (cytosol)
   Genes: OOACHKCM_00976 and OOACHKCM_00972

210. Acyl-phosphate:glycerol-3-phosphate acyltransferase (C14:0)
   sn-glycerol 3-phosphate(2-) + Tetradecanoyl-phosphate (n-C14:0) → 1-tetradecanoyl-sn-glycerol 3-phosphate + hydron + phosphate  (cytosol)
   Genes: OOACHKCM_02993

211. Phosphatidylserine decarboxylase (n-C12:0)
   hydron + Phosphatidylserine (didodecanoyl, n-C12:0) → CO2 + Phosphatidylethanolamine (didodecanoyl, n-C12:0)  (cytosol)
   Genes: OOACHKCM_04168

212. Enoyl-[acyl-carrier-protein] reductase (NADH) (n-C4:0)
   But-2-enoyl-[acyl-carrier protein] + hydron + NADH(2-) → Butyryl-ACP (n-C4:0ACP) + NAD(1-)  (cytosol)
   Genes: OOACHKCM_01154

213. Gamma-hydroxybutyrate dehydrogenase (NADH)
   hydron + NADH(2-) + 4-oxobutanoate ⇌ Gamma-hydroxybutyrate + NAD(1-)  (cytosol)
   Genes: OOACHKCM_03869

214. glyceraldehyde-3-phosphate dehydrogenase
   glyceraldehyde 3-phosphate(2-) + NAD(1-) + phosphate ⇌ 3-phosphonato-D-glyceroyl phosphate(4-) + hydron + NADH(2-)  (cytosol)
   Genes: OOACHKCM_01249

215. Phosphatidylserine decarboxylase (n-C18:1)
   hydron + Phosphatidylserine (dioctadec-11-enoyl, n-C18:1) → CO2 + Phosphatidylethanolamine (dioctadec-11-enoyl, n-C18:1)  (cytosol)
   Genes: OOACHKCM_04168

216. Cyclopropane fatty acid synthase (Phosphatidylethanolamine, n-C18:0)
   2 (S)-S-adenosyl-L-methionine + Phosphatidylethanolamine (dioctadec-11-enoyl, n-C18:1) → 2 S-adenosyl-L-homocysteine zwitterion + Cyclopropane phosphatidylethanolamine (dioctadec-11,12-cyclo-anoyl, n-C18:0 cyclo) + 2 hydron  (cytosol)
   Genes: OOACHKCM_01512

217. Enoyl-[acyl-carrier-protein] reductase (NADH) (n-C6:0)
   hydron + NADH(2-) + Trans-Hex-2-enoyl-[acyl-carrier protein] → Hexanoyl-ACP (n-C6:0ACP) + NAD(1-)  (cytosol)
   Genes: OOACHKCM_01154

218. Enoyl-[acyl-carrier-protein] reductase (NADH) (n-C8:0)
   hydron + NADH(2-) + Trans-Oct-2-enoyl-[acyl-carrier protein] → NAD(1-) + Octanoyl-ACP (n-C8:0ACP)  (cytosol)
   Genes: OOACHKCM_01154

219. Lipoyl(octanoyl) transferase
   hydron + Octanoyl-ACP (n-C8:0ACP) → Acyl carrier protein + Octanoate (protein bound)  (cytosol)
   Genes: OOACHKCM_00428

220. NADH peroxidase, EC 1.11.1.1
   hydrogen peroxide + hydron + NADH(2-) → 2 H2O + NAD(1-)  (cytosol)
   Genes: OOACHKCM_00405 and OOACHKCM_00404
   Rhea 18509

221. Pyruvate synthase
   coenzyme A(4-) + 2 Flavodoxin semi oxidized + pyruvate ⇌ acetyl-CoA(4-) + CO2 + 2 Flavodoxin reduced + hydron  (cytosol)
   Genes: (OOACHKCM_01215 and OOACHKCM_00479) or (OOACHKCM_01215 and OOACHKCM_02812)

222. 2C-methyl-D-erythritol 2,4 cyclodiphosphate dehydratase
   2-C-methyl-D-erythritol 2,4-cyclic diphosphate(2-) + 2 Flavodoxin reduced + hydron → 2 Flavodoxin semi oxidized + (2E)-4-hydroxy-3-methylbut-2-enyl diphosphate(3-) + H2O  (cytosol)
   Genes: (OOACHKCM_02367 and OOACHKCM_02812) or (OOACHKCM_02367 and OOACHKCM_00479)

223. Flavodoxin reductase (NADPH)
   2 Flavodoxin semi oxidized + NADPH(4-) → 2 Flavodoxin reduced + hydron + NADP(3-)  (cytosol)
   Genes: (OOACHKCM_03917 and OOACHKCM_02812) or (OOACHKCM_03917 and OOACHKCM_00479)

224. Ribonucleoside-triphosphate reductase (ATP) (flavodoxin)
   ATP(4-) + 2 Flavodoxin reduced + 2 hydron → dATP(4-) + 2 Flavodoxin semi oxidized + H2O  (cytosol)
   Genes: (OOACHKCM_03917 and OOACHKCM_00479 and OOACHKCM_04245 and OOACHKCM_04244) or (OOACHKCM_03917 and OOACHKCM_02812 and OOACHKCM_04245 and OOACHKCM_04244) or (OOACHKCM_00479 and OOACHKCM_04245) or (OOACHKCM_02812 and OOACHKCM_04245)

225. Ribonucleoside-triphosphate reductase (GTP) (flavodoxin)
   2 Flavodoxin reduced + GTP(4-) + 2 hydron → dGTP(4-) + 2 Flavodoxin semi oxidized + H2O  (cytosol)
   Genes: (OOACHKCM_03917 and OOACHKCM_02812 and OOACHKCM_04245 and OOACHKCM_04244) or (OOACHKCM_02812 and OOACHKCM_04245) or (OOACHKCM_03917 and OOACHKCM_00479 and OOACHKCM_04245 and OOACHKCM_04244) or (OOACHKCM_00479 and OOACHKCM_04245)

226. Ribonucleoside-triphosphate reductase (CTP) (flavodoxin)
   CTP(4-) + 2 Flavodoxin reduced + 2 hydron → dCTP(4-) + 2 Flavodoxin semi oxidized + H2O  (cytosol)
   Genes: (OOACHKCM_03917 and OOACHKCM_00479 and OOACHKCM_04245 and OOACHKCM_04244) or (OOACHKCM_03917 and OOACHKCM_02812 and OOACHKCM_04245 and OOACHKCM_04244) or (OOACHKCM_02812 and OOACHKCM_04245) or (OOACHKCM_00479 and OOACHKCM_04245)

227. Ribonucleoside-triphosphate reductase (UTP) (flavodoxin)
   2 Flavodoxin reduced + 2 hydron + UTP(4-) → dUTP(4-) + 2 Flavodoxin semi oxidized + H2O  (cytosol)
   Genes: (OOACHKCM_03917 and OOACHKCM_00479 and OOACHKCM_04245 and OOACHKCM_04244) or (OOACHKCM_03917 and OOACHKCM_02812 and OOACHKCM_04245 and OOACHKCM_04244) or (OOACHKCM_00479 and OOACHKCM_04245) or (OOACHKCM_02812 and OOACHKCM_04245)

228. 3-Oxo-glutaryl-[ACP] methyl ester synthase
   hydron + Malonyl-[acyl-carrier protein] + malonyl-CoA methyl ester(4-) → CO2 + coenzyme A(4-) + 3-Oxo-glutaryl-[acyl-carrier protein] methyl ester  (cytosol)
   Genes: OOACHKCM_00973

229. 3-Oxo-glutaryl-[ACP] methyl ester reductase
   hydron + NADPH(4-) + 3-Oxo-glutaryl-[acyl-carrier protein] methyl ester → 3-Hydroxyglutaryl-[acyl-carrier protein] methyl ester + NADP(3-)  (cytosol)
   Genes: OOACHKCM_00975

230. 3-Oxo-glutaryl-[ACP] methyl ester dehydratase
   3-Hydroxyglutaryl-[acyl-carrier protein] methyl ester → Enoylglutaryl-[acyl-carrier protein] methyl ester + H2O  (cytosol)
   Genes: OOACHKCM_04595

231. Enoylglutaryl-[ACP] methyl ester reductase
   Enoylglutaryl-[acyl-carrier protein] methyl ester + hydron + NADPH(4-) → Glutaryl-[acyl-carrier protein] methyl ester + NADP(3-)  (cytosol)
   Genes: OOACHKCM_01154

232. 3-Oxo-pimeloyl-[ACP] methyl ester synthase
   Glutaryl-[acyl-carrier protein] methyl ester + hydron + Malonyl-[acyl-carrier protein] → Acyl carrier protein + CO2 + 3-Oxo-pimeloyl-[acyl-carrier protein] methyl ester  (cytosol)
   Genes: OOACHKCM_02183

233. 3-Oxo-pimeloyl-[ACP] methyl ester reductase
   hydron + NADPH(4-) + 3-Oxo-pimeloyl-[acyl-carrier protein] methyl ester → 3-Hydroxypimeloyl-[acyl-carrier protein] methyl ester + NADP(3-)  (cytosol)
   Genes: OOACHKCM_00975

234. 3-Oxo-pimeloyl-[ACP] methyl ester dehydratase
   3-Hydroxypimeloyl-[acyl-carrier protein] methyl ester → Enoylpimeloyl-[acyl-carrier protein] methyl ester + H2O  (cytosol)
   Genes: OOACHKCM_04595

235. Enoylpimeloyl-[ACP] methyl ester reductase
   Enoylpimeloyl-[acyl-carrier protein] methyl ester + hydron + NADPH(4-) → NADP(3-) + Pimeloyl-[acyl-carrier protein] methyl ester  (cytosol)
   Genes: OOACHKCM_01154

236. Pimeloyl-[ACP] methyl ester esterase
   H2O + Pimeloyl-[acyl-carrier protein] methyl ester → methanol + Pimeloyl-[acyl-carrier protein]  (cytosol)
   Genes: OOACHKCM_03326

237. 8-amino-7-oxononanoate synthase
   L-alanine + Pimeloyl-[acyl-carrier protein] → (8S)-8-amino-7-oxononanoic acid zwitterion + Acyl carrier protein + CO2  (cytosol)
   Genes: OOACHKCM_00569

238. 3-hydroxy-2,4-pentadione 5-phosphate thiolase
   coenzyme A(4-) + 3-hydroxy-5-phosphonooxypentane-2,4-dione → acetyl-CoA(4-) + glycerone phosphate(2-)  (cytosol)
   Genes: OOACHKCM_01347

239. DTDP-4-amino-4,6-dideoxy-D-glucose acetyltransferase
   acetyl-CoA(4-) + DTDP-4-amino-4,6-dideoxy-D-galactose → coenzyme A(4-) + DTDP-4-acetamido-4,6-dideoxy-D-galactose + hydron  (cytosol)
   Genes: OOACHKCM_03775

240. DTDP-N-4-acetamido-4,6-dideoxy-D-galactose transferase
   DTDP-4-acetamido-4,6-dideoxy-D-galactose + beta-D-ManNAcA-(1->4)-alpha-D-GlcNAc-1-diphospho-ditrans,polycis-undecaprenol(3-) → dTDP(3-) + hydron + alpha-D-FucNAc4-(1->4)-beta-D-ManNAcA-(1->4)-D-GlcNAc-undecaprenyl diphosphate(3-)  (cytosol)
   Genes: OOACHKCM_03778

241. Acyl-(acyl carrier protein):phosphate acyltransferase (C14:1)
   hydron + phosphate + Cis-tetradec-7-enoyl-[acyl-carrier protein] (n-C14:1) → Acyl carrier protein + Tetradecanoyl-phosphate (n-C14:1)  (cytosol)
   Genes: OOACHKCM_00976 and OOACHKCM_00972

242. Acyl-phosphate:glycerol-3-phosphate acyltransferase (C14:1)
   sn-glycerol 3-phosphate(2-) + Tetradecanoyl-phosphate (n-C14:1) → 1-tetradec-7-enoyl-sn-glycerol 3-phosphate + hydron + phosphate  (cytosol)
   Genes: OOACHKCM_02993

243. Acyl-(acyl carrier protein):phosphate acyltransferase (C16:1)
   hydron + Cis-hexadec-9-enoyl-[acyl-carrier protein] (n-C16:1) + phosphate → Acyl carrier protein + Hexadecanoyl-phosphate (n-C16:1)  (cytosol)
   Genes: OOACHKCM_00976 and OOACHKCM_00972

244. Acyl-phosphate:glycerol-3-phosphate acyltransferase (C16:1)
   sn-glycerol 3-phosphate(2-) + Hexadecanoyl-phosphate (n-C16:1) → 1-hexadec-9-enoyl-sn-glycerol 3-phosphate + hydron + phosphate  (cytosol)
   Genes: OOACHKCM_02993

245. ISC [4Fe-4S] Reduction
   FADH2(2-) + 2 hydron + IscU with two bound [2Fe-2S] clusters → FAD + IscU with bound [4Fe-4S] cluster  (cytosol)
   Genes: OOACHKCM_02381

246. ISC [4Fe-4S] Transfer
   4 hydron + IscU with bound [4Fe-4S] cluster → tetra-mu3-sulfido-tetrairon(2+) + IscU scaffold protein  (cytosol)
   Genes: OOACHKCM_02381 and OOACHKCM_02380

247. Iron-sulfur cluster damage (peroxide, spontaneous)
   2 tetra-mu3-sulfido-tetrairon(2+) + hydrogen peroxide + 2 hydron → 2 [3Fe-4S] damaged iron-sulfur cluster + 2 iron(3+) + 2 H2O  (cytosol)
   Genes: none (spontaneous)

248. Iron-sulfur cluster repair
   [3Fe-4S] damaged iron-sulfur cluster + iron(2+) → tetra-mu3-sulfido-tetrairon(2+)  (cytosol)
   Genes: OOACHKCM_04218

249. Iron-sulfur cluster damage (nitrous oxide, spontaneous)
   2 tetra-mu3-sulfido-tetrairon(2+) + 2 hydron + 2 nitric oxide → 2 [3Fe-4S] damaged iron-sulfur cluster + 2 iron(3+) + H2O + dinitrogen oxide  (cytosol)
   Genes: none (spontaneous)

250. ISC [2Fe-2S] regeneration
   [2Fe-1S] desulfurated iron-sulfur cluster + IscS with bound sulfur + IscU scaffold protein → 4 hydron + IscS sulfur acceptor protein + IscU with bound [2Fe-2S] cluster  (cytosol)
   Genes: OOACHKCM_02381 and OOACHKCM_02382

251. ISC [2Fe-2S] Transfer
   4 hydron + IscU with bound [2Fe-2S] cluster → di-mu-sulfido-diiron(2+) + IscU scaffold protein  (cytosol)
   Genes: OOACHKCM_02381 and OOACHKCM_02380

252. ISC [2Fe-2S] Synthesis II
   FADH2(2-) + 2 iron(2+) + 2 IscS with bound sulfur + IscU with bound [2Fe-2S] cluster → FAD + 6 hydron + 2 IscS sulfur acceptor protein + IscU with two bound [2Fe-2S] clusters  (cytosol)
   Genes: OOACHKCM_02382 and OOACHKCM_02381

253. Aminomethyltransferase
   (6S)-5-formyltetrahydrofolate(2-) + hydron → H2O + (6R)-5,10-methenyltetrahydrofolate  (cytosol)
   Genes: OOACHKCM_02828
   Rhea 34767

254. Acyl-(acyl carrier protein):phosphate acyltransferase (C12:0)
   Dodecanoyl-ACP (n-C12:0ACP) + hydron + phosphate → Acyl carrier protein + Dodecanoly-phosphate (n-C12:0)  (cytosol)
   Genes: OOACHKCM_00976 and OOACHKCM_00972

255. Acyl-phosphate:glycerol-3-phosphate acyltransferase (C12:0)
   Dodecanoly-phosphate (n-C12:0) + sn-glycerol 3-phosphate(2-) → 1-lauroyl-sn-glycerol 3-phosphate(2-) + hydron + phosphate  (cytosol)
   Genes: OOACHKCM_02993

256. Acyl-(acyl carrier protein):phosphate acyltransferase (C16:0)
   hydron + Palmitoyl-ACP (n-C16:0ACP) + phosphate → Acyl carrier protein + Hexadecanoyl-phosphate (n-C16:0)  (cytosol)
   Genes: OOACHKCM_00976 and OOACHKCM_00972

257. Acylphosphatase (C16:0)
   H2O + Hexadecanoyl-phosphate (n-C16:0) → 2 hydron + hexadecanoate + phosphate  (cytosol)
   Genes: OOACHKCM_00803

258. Dihydropteridine reductase
   6,7-Dihydropteridine + 3 hydron + NADPH(4-) → NADP(3-) + 5,6,7,8-tetrahydropteridine  (cytosol)
   Genes: OOACHKCM_00374

259. Dihydropteridine reductase (NADH)
   6,7-Dihydropteridine + 3 hydron + NADH(2-) → NAD(1-) + 5,6,7,8-tetrahydropteridine  (cytosol)
   Genes: OOACHKCM_00374

260. Thiazole phosphate synthesis
   ATP(4-) + dehydroglycinate + 1-deoxy-D-xylulose 5-phosphate(2-) + hydron + IscS with bound sulfur + NADPH(4-) → 4-methyl-5-(2-phosphonatooxyethyl)thiazole(2-) + adenosine 5'-monophosphate(2-) + CO2 + 2 H2O + IscS sulfur acceptor protein + NADP(3-) + diphosphate(3-)  (cytosol)
   Genes: OOACHKCM_00241 and OOACHKCM_03987 and OOACHKCM_02382 and OOACHKCM_03990 and OOACHKCM_03989

261. Octanoate non-lipoylated apo domain ligase
   ATP(4-) + hydron + octanoate → adenosine 5'-monophosphate(2-) + Octanoate (protein bound) + diphosphate(3-)  (cytosol)
   Genes: OOACHKCM_04403

262. ATP:L-threonyl,HCO3- adenylyltransferase
   ATP(4-) + hydron + Ecoli_panGEMs__h2co3 + L-threonine zwitterion → Ecoli_panGEMs__C20641 + H2O + diphosphate(3-)  (cytosol)
   Genes: OOACHKCM_03208

263. L-threonylcarbamoyladenylate:adenine37 in tRNA N6-L-threonylcarbamoyltransferase
   Ecoli_panGEMs__C17324 + Ecoli_panGEMs__C20641 → Ecoli_panGEMs__C20751 + adenosine 5'-monophosphate(2-)  (cytosol)
   Genes: OOACHKCM_03000

264. 2-acyl-glycerophospho-glycerol acyltransferase (n-C16:0)
   2-Acyl-sn-glycero-3-phosphoglycerol (n-C16:0) + ATP(4-) + hexadecanoate → adenosine 5'-monophosphate(2-) + Phosphatidylglycerol (dihexadecanoyl, n-C16:0) + diphosphate(3-)  (cytosol)
   Genes: OOACHKCM_02740

265. Lysophospholipase L2 (acyltransferase, 2-acyl-glycerophosphoglycerol, n-C16:0)
   2-Acyl-sn-glycero-3-phosphoglycerol (n-C16:0) + Phosphatidylglycerol (dihexadecanoyl, n-C16:0) → Acyl phosphatidylglycerol (n-C16:0) + sn-glycero-3-phosphoglycerol(1-)  (cytosol)
   Genes: OOACHKCM_03814

266. Lysophospholipase L2 (acyltransferase, 2-acyl-glycerophosphoethanolamine, n-C16:0)
   2-hexadecanoyl-sn-glycero-3-phosphoethanolamine zwitterion + Phosphatidylglycerol (dihexadecanoyl, n-C16:0) → Acyl phosphatidylglycerol (n-C16:0) + glycerophosphatidylethanolamine  (cytosol)
   Genes: OOACHKCM_03814

267. Acyl-phosphate:glycerol-3-phosphate acyltransferase (C16:0)
   sn-glycerol 3-phosphate(2-) + Hexadecanoyl-phosphate (n-C16:0) → 1-palmitoyl-sn-glycerol 3-phosphate(2-) + hydron + phosphate  (cytosol)
   Genes: OOACHKCM_02993

268. Acylphosphatase (C12:0)
   Dodecanoly-phosphate (n-C12:0) + H2O → dodecanoate + 2 hydron + phosphate  (cytosol)
   Genes: OOACHKCM_00803

269. Acylphosphatase (C16:1)
   H2O + Hexadecanoyl-phosphate (n-C16:1) → 2 hydron + palmitoleate + phosphate  (cytosol)
   Genes: OOACHKCM_00803

270. 2-acyl-glycerophospho-ethanolamine acyltransferase (n-C16:1)
   2-Acyl-sn-glycero-3-phosphoethanolamine (n-C16:1) + ATP(4-) + palmitoleate → adenosine 5'-monophosphate(2-) + Phosphatidylethanolamine (dihexadec-9enoyl, n-C16:1) + diphosphate(3-)  (cytosol)
   Genes: OOACHKCM_02740

271. 2-acyl-glycerophospho-glycerol acyltransferase (n-C16:1)
   2-Acyl-sn-glycero-3-phosphoglycerol (n-C16:1) + ATP(4-) + palmitoleate → adenosine 5'-monophosphate(2-) + Phosphatidylglycerol (dihexadec-9-enoyl, n-C16:1) + diphosphate(3-)  (cytosol)
   Genes: OOACHKCM_02740

272. Lysophospholipase L2 (acyltransferase, 2-acyl-glycerophosphoglycerol, n-C16:1)
   2-Acyl-sn-glycero-3-phosphoglycerol (n-C16:1) + Phosphatidylglycerol (dihexadec-9-enoyl, n-C16:1) → Acyl phosphatidylglycerol (n-C16:1) + sn-glycero-3-phosphoglycerol(1-)  (cytosol)
   Genes: OOACHKCM_03814

273. Cyclopropane fatty acid synthase (Phosphatidylglycerol, n-C16:0)
   2 (S)-S-adenosyl-L-methionine + Phosphatidylglycerol (dihexadec-9-enoyl, n-C16:1) → 2 S-adenosyl-L-homocysteine zwitterion + Cyclopropane phosphatidylglycerol (dihexadec-9,10-cyclo-anoyl, n-C16:0 cyclo) + 2 hydron  (cytosol)
   Genes: OOACHKCM_01512

274. Lysophospholipase L2 (acyltransferase, 2-acyl-glycerophosphoethanolamine, n-C16:1)
   2-Acyl-sn-glycero-3-phosphoethanolamine (n-C16:1) + Phosphatidylglycerol (dihexadec-9-enoyl, n-C16:1) → Acyl phosphatidylglycerol (n-C16:1) + glycerophosphatidylethanolamine  (cytosol)
   Genes: OOACHKCM_03814

275. Acylphosphatase (C14:1)
   H2O + Tetradecanoyl-phosphate (n-C14:1) → 2 hydron + phosphate + myristoleate  (cytosol)
   Genes: OOACHKCM_00803

276. 2-acyl-glycerophospho-ethanolamine acyltransferase (n-C14:1)
   2-Acyl-sn-glycero-3-phosphoethanolamine (n-C14:1) + ATP(4-) + myristoleate → adenosine 5'-monophosphate(2-) + Phosphatidylethanolamine (ditetradec-7-enoyl, n-C14:1) + diphosphate(3-)  (cytosol)
   Genes: OOACHKCM_02740

277. 2-acyl-glycerophospho-glycerol acyltransferase (n-C14:1)
   2-Acyl-sn-glycero-3-phosphoglycerol (n-C14:1) + ATP(4-) + myristoleate → adenosine 5'-monophosphate(2-) + Phosphatidylglycerol (ditetradec-7-enoyl, n-C14:1) + diphosphate(3-)  (cytosol)
   Genes: OOACHKCM_02740

278. Lysophospholipase L2 (acyltransferase, 2-acyl-glycerophosphoglycerol, n-C14:1)
   2-Acyl-sn-glycero-3-phosphoglycerol (n-C14:1) + Phosphatidylglycerol (ditetradec-7-enoyl, n-C14:1) → Acyl phosphatidylglycerol (n-C14:1) + sn-glycero-3-phosphoglycerol(1-)  (cytosol)
   Genes: OOACHKCM_03814

279. Lysophospholipase L2 (acyltransferase, 2-acyl-glycerophosphoethanolamine, n-C14:1)
   2-Acyl-sn-glycero-3-phosphoethanolamine (n-C14:1) + Phosphatidylglycerol (ditetradec-7-enoyl, n-C14:1) → Acyl phosphatidylglycerol (n-C14:1) + glycerophosphatidylethanolamine  (cytosol)
   Genes: OOACHKCM_03814

280. acetyl-CoA:L-phenylalanine N-acetyltransferase
   acetyl-CoA(4-) + L-phenylalanine zwitterion → Ecoli_panGEMs__C03519 + coenzyme A(4-)  (cytosol)
   Genes: OOACHKCM_03356

281. Rhamanosyl-N-acetylglucosamyl-undecaprenyl diphosphate O-acetyltransferase (LPS O16 antigen biosynthesis)
   acetyl-CoA(4-) + Rhamanosyl-N-acetylglucosamyl-undecaprenyl diphosphate → O-acetyl-rhamanosyl-N-acetylglucosamyl-undecaprenyl diphosphate + coenzyme A(4-)  (cytosol)
   Genes: GAP